AGORA2 Escherichia coli 2871950: Geraniol degradation
Organism: Escherichia coli 2871950
3 reactions and 6 genes.

reaction | equation | compartment | EC | gene rule | PMID
geranyl-diphosphate diphosphate-lyase [(3R)-linalool-forming] | Geranyl diphosphate + H2O <=> (3R)-Linalool + Diphosphate | cytosol | - | EC2871950_RS05060 or WP_000424181.1 | -
geranial:NAD+ oxidoreductase | H2O + NAD+ + trans-Citral <=> Geranic acid + 2 H+ + NADH | cytosol | - | WP_000799956.1 or EC2871950_RS19495 | -
3-hydroxy-5-methylhex-4-enoyl-CoA:NAD+ oxidoreductase | 3-Hydroxy-5-methylhex-4-enoyl-CoA + NAD+ <=> 5-Methyl-3-oxo-4-hexenoyl-CoA + H+ + NADH | cytosol | - | EC2871950_RS21925 or EC2871950_RS13430 | -